toxoflavin biosynthesis in an organism or community that the file does not name
Subsystem of output_orthofinder_from_IAI1 (PaulineGHG/aucomana), a genome-scale metabolic model of an organism or community that the file does not name. It holds 3 reactions and 2 genes.

- 3 H2O + GTP -> 2 H+ + diphosphate + 2,5-diamino-6-(5-phospho-D-ribosylamino)pyrimidin-4(3H)-one + formate in the cytosol. GTP cyclohydrolase II, encoded by EcHS_A1388.
- H+ + H2O + 2,5-diamino-6-(5-phospho-D-ribosylamino)pyrimidin-4(3H)-one -> 5-amino-6-(5-phospho-D-ribosylamino)uracil + ammonium in the cytosol. fused diaminohydroxyphosphoribosylaminopyrimidine deaminase; 5-amino-6-(5-phosphoribosylamino) uracil reductase, encoded by EcHS_A0485.
- 5-amino-6-(5-phospho-D-ribosylamino)uracil + NADPH + H+ -> 5-amino-6-(5-phospho-D-ribitylamino)uracil + NADP+ in the cytosol. fused diaminohydroxyphosphoribosylaminopyrimidine deaminase; 5-amino-6-(5-phosphoribosylamino) uracil reductase, encoded by EcHS_A0485.